# D-Glucarate and D-Galactarate Degradation (SMP0392722, PW402428)

Organism: Escherichia coli (strain B / BL21-DE3)
Category: Metabolite Pathway / Metabolic
Propagated by homology from SMP0000816

## Summary
Galactarate is a naturally occurring dicarboxylic acid analog of D-galactose. E. coli can use both diacid sugars galactarate and D-glucarate as the sole source of carbon for growth. The initial step in the degradation of galactarate is its dehydration to 5-dehydro-4-deoxy-D-glucarate(2--) by galactarate dehydratase. Glucaric acid can also be dehydrated by a glucarate dehydratase resulting in water and 5-dehydro-4-deoxy-D-glucarate(2--). The 5-dehydro-4-deoxy-D-glucarate(2--) is then metabolized by a alpha-dehydro-beta-deoxy-D-glucarate aldolase resulting in pyruvic acid and a tartonate semialdehyde. Pyruvic acid interacts with coenzyme A through a NAD driven Pyruvate dehydrogenase complex resulting in a carbon dioxide, an NADH and an acetyl-CoA. The tartronate semialdehyde interacts with a hydrogen ion through a NADPH driven tartronate semialdehyde reductase resulting in a NADP and a glyceric acid. The glyceric acid is phosphorylated by an ATP-driven glycerate kinase 2 resulting in an ADP, a hydrogen ion and a 2-phosphoglyceric acid. The latter compound is dehydrated by an enolase resulting in the release of water and a phosphoenolpyruvic acid. The phosphoenolpyruvic acid interacts with a hydrogen ion through an ADP driven pyruvate kinase resulting in an ATP and a pyruvic acid. The pyruvic acid then interacts with water and an ATP through a phosphoenolpyruvate synthetase resulting in the release of a hydrogen ion, a phosphate, an AMP and a Phosphoenolpyruvic acid.

## References
PMID 9278503, PMID 16738553, PMID 2407727, PMID 1705543, PMID 9205837, PMID 4942326, PMID 2513001, PMID 16516921, PMID 2674937, PMID 9023191, PMID 9097039, PMID 9097040